451.12 (emmamglass/PATHGENN): Fatty acid elongation
Organism: Legionella micdadei
21 reactions and 12 genes.
The model file names no subsystems; reactions are grouped by the subsystem or pathway that their identifiers have in BiGG, VMH, KEGG or MetaCyc, so a group may be only a fragment of its pathway.
Identifiers like tmc:LMI_0307 are KEGG genes, often of other species, which seem to stand in for this genome's matching genes.

1. (3R)-3-Hydroxyacyl-CoA:NADP+ oxidoreductase, EC 1.1.1.330, 1.1.1.36
   (R)-3-Hydroxyacyl-CoA + NADP ⇌ 3-Oxoacyl-CoA + NADPH + H+  (cytosol)
   Genes: tmc:LMI_0307 or tmc:LMI_0308

2. 3-Hydroxyacyl-Coa Dehydrogenase (C16:0), EC 1.1.1.211, 1.1.1.35
   3-Oxopalmitoyl-CoA + NADH + H+ ⇌ NAD + (S)-3-Hydroxyhexadecanoyl-CoA  (cytosol)
   Genes: tmc:LMI_1554 or tmc:LMI_1447

3. Enoyl-Coa Hydratase (C16:0), EC 4.2.1.17, 4.2.1.74
   (S)-3-Hydroxyhexadecanoyl-CoA ⇌ H2O + (2E)-Hexadecenoyl-CoA  (cytosol)
   Genes: tmc:LMI_2021 or dex:HWD60_13890 or tmc:LMI_1447

4. 3-Hydroxyacyl-Coa Dehydrogenase (C10:0), EC 1.1.1.211, 1.1.1.35
   3-Oxodecanoyl-CoA + NADH + H+ ⇌ NAD + (S)-Hydroxydecanoyl-CoA  (cytosol)
   Genes: tmc:LMI_1554

5. Enoyl-Coa Hydratase (C10:0), EC 4.2.1.17, 4.2.1.74
   (S)-Hydroxydecanoyl-CoA ⇌ H2O + (2E)-Decenoyl-CoA  (cytosol)
   Genes: tmc:LMI_2021 or dex:HWD60_13890 or tmc:LMI_1447

6. 3-Hydroxyacyl-Coa Dehydrogenase (C12:0), EC 1.1.1.211, 1.1.1.35
   3-Oxododecanoyl-CoA + NADH + H+ ⇌ NAD + (S)-3-Hydroxydodecanoyl-CoA  (cytosol)
   Genes: tmc:LMI_1554 or tmc:LMI_1447

7. Enoyl-Coa Hydratase (C12:0), EC 4.2.1.17, 4.2.1.74
   (S)-3-Hydroxydodecanoyl-CoA ⇌ H2O + (2E)-Dodecenoyl-CoA  (cytosol)
   Genes: tmc:LMI_2021 or dex:HWD60_13890 or tmc:LMI_1447

8. 3-Hydroxyacyl-Coa Dehydrogenase (C14:0), EC 1.1.1.211, 1.1.1.35
   3-Oxotetradecanoyl-CoA + NADH + H+ ⇌ NAD + (S)-3-Hydroxytetradecanoyl-CoA  (cytosol)
   Genes: tmc:LMI_1554 or tmc:LMI_1447

9. Enoyl-Coa Hydratase (C14:0), EC 4.2.1.17, 4.2.1.74
   (S)-3-Hydroxytetradecanoyl-CoA ⇌ H2O + (2E)-Tetradecenoyl-CoA  (cytosol)
   Genes: tmc:LMI_2021 or dex:HWD60_13890 or tmc:LMI_1447

10. (3S)-3-Hydroxyacyl-CoA hydro-lyase, EC 4.2.1.-, 4.2.1.134, 4.2.1.17
   (S)-3-Hydroxyacyl-CoA ⇌ trans-2-Enoyl-CoA + H2O  (cytosol)
   Genes: dex:HWD60_13890

11. 3-ketoacyl-CoA thiolase, EC 2.3.1.16
   CoA + 3-Oxododecanoyl-CoA ⇌ Acetyl-CoA + Decanoyl-CoA  (cytosol)
   Genes: tmc:LMI_1555

12. Acetyl-Coa C-Acyltransferase, Putative / 3-Ketoacyl-Coa Thiolase, Putative, EC 2.3.1.16, 2.3.1.9
   Butyryl-CoA + Acetyl-CoA ⇌ 3-Oxohexanoyl-CoA + CoA  (cytosol)
   Genes: tmc:LMI_1621 or tmc:LMI_0966 or tmc:LMI_1446 or tmc:LMI_1555 or tmc:LMI_1006

13. 3-Hydroxyacyl-Coa Dehydrogenase (C6:0), EC 1.1.1.211, 1.1.1.35
   NADH + H+ + 3-Oxohexanoyl-CoA ⇌ NAD + (S)-Hydroxyhexanoyl-CoA  (cytosol)
   Genes: tmc:LMI_1554 or tmc:LMI_1447

14. Enoyl-Coa Hydratase (C6:0), EC 4.2.1.-, 4.2.1.17, 4.2.1.74
   (S)-Hydroxyhexanoyl-CoA ⇌ H2O + (2E)-Hexenoyl-CoA  (cytosol)
   Genes: tmc:LMI_2021 or dex:HWD60_13890 or tmc:LMI_1447

15. 3-ketoacyl-CoA thiolase, EC 2.3.1.155, 2.3.1.16
   CoA + 3-Oxopalmitoyl-CoA ⇌ Acetyl-CoA + Myristoyl-CoA  (cytosol)
   Genes: tmc:LMI_1555

16. Acetyl-Coa C-Acyltransferase, Putative / 3-Ketoacyl-Coa Thiolase, Putative, EC 2.3.1.16
   Acetyl-CoA + Hexanoyl-CoA ⇌ CoA + 3-Oxooctanoyl-CoA  (cytosol)
   Genes: tmc:LMI_1555

17. 3-Hydroxyacyl-Coa Dehydrogenase (C8:0), EC 1.1.1.211, 1.1.1.35
   3-Oxooctanoyl-CoA + NADH + H+ ⇌ NAD + (S)-Hydroxyoctanoyl-CoA  (cytosol)
   Genes: tmc:LMI_1554 or tmc:LMI_1447

18. Enoyl-Coa Hydratase (C8:0), EC 4.2.1.17, 4.2.1.74
   (S)-Hydroxyoctanoyl-CoA ⇌ H2O + (2E)-Octenoyl-CoA  (cytosol)
   Genes: tmc:LMI_2021 or dex:HWD60_13890 or tmc:LMI_1447

19. 3-ketoacyl-CoA thiolase, EC 2.3.1.16
   CoA + 3-Oxotetradecanoyl-CoA ⇌ Acetyl-CoA + Lauroyl-CoA  (cytosol)
   Genes: tmc:LMI_1555

20. 3-ketoacyl-CoA thiolase, EC 2.3.1.16
   CoA + 3-Oxodecanoyl-CoA ⇌ Acetyl-CoA + Octanoyl-CoA  (cytosol)
   Genes: tmc:LMI_1555

21. Palmitoyl-Coa Deacylase, EC 3.1.2.2, 3.1.2.22
   H2O + Palmitoyl-CoA → CoA + H+ + Palmitate  (cytosol)
   Genes: cyb:CYB_0112